Propanoate metabolism in Acidaminococcus intestini
Subsystem of panAcidaminococcus_sp_D21 (opencobra/cobratoolbox), a genome-scale metabolic model of Acidaminococcus intestini. It holds 3 reactions and 3 genes.

1. 2-Oxobutanoate formate lyase (OBTFL), EC 2.3.1, 2.3.1.54
   2-Oxobutanoate + CoA → Formate + Propanoyl-CoA  (cytosol)
   Genes: 563191.3.peg.89

2. Phosphate acetyltransferase (PTA2), EC 2.3.1.222, 2.3.1.8
   phosphate + Propanoyl-CoA → CoA + Propanoyl phosphate  (cytosol)
   Genes: 563191.3.peg.107

3. Propionate kinase (PPAKr), EC 2.7.2.15
   ADP + Propanoyl phosphate ⇌ ATP + Propionate  (cytosol)
   Genes: 563191.3.peg.1372